E. coli pyk5h (JBEI/jqmm): Nitrogen Metabolism
Organism: Escherichia coli str. K-12 substr. MG1655
4 reactions and 4 genes.

reaction | equation | compartment | EC | gene rule | PMID
ALLTN: Allantoinase | Allantoin + H2O => Allantoate + H | cytosol | 3.5.2.5 | allB [b0512] | -
ALLTAH | Allantoate + H2O => Ureidoglycolate + Urea | cytosol | - | allC [b0516] | -
UGLYCH: Ureidoglycolate hydrolase | 2 H + H2O + Ureidoglycolate => CO2 + Glyoxylate + 2 Ammonium | cytosol | 3.5.1.116, 3.5.3.19 | allA [b0505] | -
CYNTAH: Cyanate aminohydrolase | Cyanate CNO + 3 H + Bicarbonate => 2 CO2 + Ammonium | cytosol | 4.2.1.104 | cynS [b0340] | -